One subsystem of Lactobacillus reuteri strain 480_44 (Tjmoutinho/Lactobacillus), a genome-scale metabolic model of Limosilactobacillus reuteri: 11 reactions and 7 genes.
The model file names no subsystems; reactions are grouped by the subsystem or pathway that their identifiers have in BiGG, VMH, KEGG or MetaCyc, so a group may be only a fragment of its pathway.

1. ATP:pantothenate 4'-phosphotransferase, EC 2.7.1.33
   ATP + PAN ⇌ ADP + H+ + 4-phosphopantothenate  (cytosol)
   Genes: 1598_._259_._peg_._1703 or 1598_._259_._peg_._1703

2. (R)-4'-Phosphopantothenate:L-cysteine ligase, EC 6.3.2.5
   CTP + L-Cysteine + 4-phosphopantothenate → PPi + CMP + 2 H+ + (R)-4'-Phosphopantothenoyl-L-cysteine  (cytosol)
   Genes: 1598_._259_._peg_._2200

3. ATP:pantothenate 4'-phosphotransferase, EC 2.7.1.33
   ATP + N-Pantothenoylcysteine ⇌ ADP + H+ + (R)-4'-Phosphopantothenoyl-L-cysteine  (cytosol)
   Genes: 1598_._259_._peg_._1703

4. N-[(R)-4'-Phosphopantothenoyl]-L-cysteine carboxy-lyase, EC 4.1.1.36
   H+ + (R)-4'-Phosphopantothenoyl-L-cysteine → CO2 + Phosphopantetheine  (cytosol)
   Genes: 1598_._259_._peg_._2200 and 1598_._259_._peg_._2200

5. ATP:pantetheine-4'-phosphate adenylyltransferase, EC 2.7.7.3
   ATP + Phosphopantetheine ⇌ PPi + Dephospho-CoA  (cytosol)
   Genes: 1598_._259_._peg_._1465

6. ATP:dephospho-CoA 3'-phosphotransferase, EC 2.7.1.24
   ATP + Dephospho-CoA → ADP + CoA + H+  (cytosol)
   Genes: 1598_._259_._peg_._948

7. ATP:pantothenate 4'-phosphotransferase, EC 2.7.1.33, 2.7.1.34
   ATP + Pantetheine ⇌ ADP + H+ + Phosphopantetheine  (cytosol)
   Genes: 1598_._259_._peg_._1703

8. [Acyl-carrier-protein] 4'-pantetheine-phosphohydrolase, EC 3.1.4.14
   2 H+ + Phosphopantetheine + apo-ACP → H2O + ACP  (cytosol)

9. (R)-4'-Phosphopantothenate:L-cysteine ligase, EC 6.3.2.5, 6.3.2.51
   ATP + L-Cysteine + 4-phosphopantothenate → PPi + AMP + 2 H+ + (R)-4'-Phosphopantothenoyl-L-cysteine  (cytosol)
   Genes: 1598_._259_._peg_._2200

10. (R)-Pantoate:NADP+ 2-oxidoreductase, EC 1.1.1.169
   NADP + Pantoate ⇌ NADPH + H+ + 2-Dehydropantoate  (cytosol)
   Genes: (1598_._259_._peg_._1338 or 1598_._259_._peg_._2287) or (1598_._259_._peg_._1338 or 1598_._259_._peg_._2287)

11. 5,10-Methylenetetrahydrofolate:3-methyl-2-oxobutanoate hydroxymethyltransferase, EC 2.1.2.11
   H2O + 3-Methyl-2-oxobutanoate + 5-10-Methylenetetrahydrofolate ⇌ Tetrahydrofolate + 2-Dehydropantoate  (cytosol)
   Genes: 1598_._259_._peg_._727

Genes: 1598_._259_._peg_._2200, 1598_._259_._peg_._948, 1598_._259_._peg_._1465, 1598_._259_._peg_._1703, 1598_._259_._peg_._1338, 1598_._259_._peg_._2287, 1598_._259_._peg_._727

Subsystem: Pantothenate and CoA biosynthesis